Cardiolipin Biosynthesis CL(16:0/16:0/18:0/22:1(13Z)) (SMP0098259, PW099282)

Organism: Drosophila melanogaster
Category: Metabolic

Description:
Cardiolipin (CL) is an important component of the inner mitochondrial membrane where it constitutes about 20% of the total lipid composition. It is essential for the optimal function of numerous enzymes that are involved in mitochondrial energy metabolism (Wikipedia). Cardiolipin biosynthesis occurs mainly in the mitochondria, but there also exists an alternative synthesis route for CDP-diacylglycerol that takes place in the endoplasmic reticulum. This second route may supplement this pathway. All membrane-localized enzymes are coloured dark green in the image. First, dihydroxyacetone phosphate (or glycerone phosphate) from glycolysis is used by the cytosolic enzyme glycerol-3-phosphate dehydrogenase [NAD(+)] to synthesize sn-glycerol 3-phosphate. Second, the mitochondrial outer membrane enzyme glycerol-3-phosphate acyltransferase esterifies an acyl-group to the sn-1 position of sn-glycerol 3-phosphate to form 1-acyl-sn-glycerol 3-phosphate (lysophosphatidic acid or LPA). Third, the enzyme 1-acyl-sn-glycerol-3-phosphate acyltransferase converts LPA into phosphatidic acid (PA or 1,2-diacyl-sn-glycerol 3-phosphate) by esterifying an acyl-group to the sn-2 position of the glycerol backbone. PA is then transferred to the inner mitochondrial membrane to continue cardiolipin synthesis. Fourth, magnesium-dependent phosphatidate cytidylyltransferase catalyzes the conversion of PA into CDP-diacylglycerol. Fifth, CDP-diacylglycerol--glycerol-3-phosphate 3-phosphatidyltransferase synthesizes phosphatidylglycerophosphate (PGP). Sixth, phosphatidylglycerophosphatase and protein-tyrosine phosphatase dephosphorylates PGP to form phosphatidylglycerol (PG). Last, cardiolipin synthase catalyzes the synthesis of cardiolipin by transferring a phosphatidyl group from a second CDP-diacylglycerol to PG. It requires a divalent metal cation cofactor.

Reactions:
1. NADH + Dihydroxyacetone phosphate + Hydrogen Ion => NAD + Glycerol 3-phosphate; catalyst: Glycerol-3-phosphate dehydrogenase [NAD(+)], cytoplasmic (Gpdh)
2. Palmityl-CoA + Glycerol 3-phosphate => Coenzyme A + LPA(16:0/0:0); catalyst: BcDNA.GH07066 (mino)
3. Palmityl-CoA + LPA(16:0/0:0) => Coenzyme A + PA(16:0/16:0); catalyst: 1-acyl-sn-glycerol-3-phosphate acyltransferase (Agpat1)
4. Transport: PA(16:0/16:0) [Mitochondrial Outer Membrane] => PA(16:0/16:0) [Mitochondrial Inner Membrane]
5. Cytidine triphosphate + PA(16:0/16:0) => Pyrophosphate + CDP-DG(16:0/16:0); catalyst: Phosphatidate cytidylyltransferase (CdsA-RA); EC 2.7.7.41
6. Glycerol 3-phosphate + CDP-DG(16:0/16:0) => Cytidine monophosphate + PGP(16:0/16:0); catalyst: CDP-diacylglycerol--glycerol-3-phosphate 3-phosphatidyltransferase (PL D); EC 2.7.8.5
7. Water + PGP(16:0/16:0) => PG(16:0/16:0) + Phosphate; catalyst: Phosphatidylglycerophosphatase and protein-tyrosine phosphatase 1 (PTPMT1)
8. PG(16:0/16:0) + CDP-DG(18:0/22:1(13Z)) => Cytidine monophosphate + CL(16:0/16:0/18:0/22:1(13Z)); catalyst: Probable cardiolipin synthase (CMP-forming) (CLS)

Linked pathways:
Glycolysis via Dihydroxyacetone phosphate

Proteins:
Phosphatidate cytidylyltransferase (CdsA-RA, B6IDT4); BcDNA.GH07066 (mino, Q9Y137); 1-acyl-sn-glycerol-3-phosphate acyltransferase (Agpat1, Q9VYJ4); Glycerol-3-phosphate dehydrogenase [NAD(+)], cytoplasmic (Gpdh, Q9VML0); CDP-diacylglycerol--glycerol-3-phosphate 3-phosphatidyltransferase (PL D, Q9VE36); Phosphatidylglycerophosphatase and protein-tyrosine phosphatase 1 (PTPMT1, Q9VCI6); Probable cardiolipin synthase (CMP-forming) (CLS, Q9VBN4)

Metabolites:
CDP-DG(16:0/16:0); CDP-DG(18:0/22:1(13Z)); CL(16:0/16:0/18:0/22:1(13Z)); Coenzyme A; Cytidine monophosphate; Cytidine triphosphate; Dihydroxyacetone phosphate; Glycerol 3-phosphate; Hydrogen Ion; LPA(16:0/0:0); NAD; NADH; PA(16:0/16:0); PG(16:0/16:0); PGP(16:0/16:0); Palmityl-CoA; Phosphate; Pyrophosphate; Water